Pathway: Biosynthesis of secondary metabolites - Mycobacterium burgundiense (part 1 of 3)
KEGG pathway mbug01110
Organism: Mycobacterium burgundiense (Prokaryotes > Bacteria > Actinomycetota > Mycolicibacterium)
Projected from a reference pathway through KEGG orthologs, so not all of it need apply to this organism.
Only part of this genome's gene assignments is listed here.
Class: Pathway map

Valine/isoleucine biosynthesis, pyruvate => valine / 2-oxobutanoate => isoleucine (module M00019, complete in this genome):
1) Pyruvate <=> (S)-2-Acetolactate. (S)-2-Acetolactate + CO2 <=> 2 Pyruvate (R00226, EC 2.2.1.6). Catalysed by acetolactate synthase I/II/III large subunit: MU0053_000471, MU0053_002248, MU0053_002284, MU0053_003275; acetolactate synthase I/III small subunit: ilvN (MU0053_003274).
2) (S)-2-Acetolactate <=> 3-Hydroxy-3-methyl-2-oxobutanoic acid (R05071, EC 1.1.1.86). Catalysed by ketol-acid reductoisomerase: ilvC (MU0053_003273).
3) 3-Hydroxy-3-methyl-2-oxobutanoic acid <=> (R)-2,3-Dihydroxy-3-methylbutanoate. (R)-2,3-Dihydroxy-3-methylbutanoate + NADP+ <=> 3-Hydroxy-3-methyl-2-oxobutanoic acid + NADPH + H+ (R04440, EC 1.1.1.86). Catalysed by ketol-acid reductoisomerase: ilvC.
  Alternative to steps 2-3: (S)-2-Acetolactate => (R)-2,3-Dihydroxy-3-methylbutanoate. (R)-2,3-Dihydroxy-3-methylbutanoate + NADP+ <=> (S)-2-Acetolactate + NADPH + H+ (R04439, EC 1.1.1.86). Catalysed by ketol-acid reductoisomerase: ilvC.
4) (R)-2,3-Dihydroxy-3-methylbutanoate <=> 3-Methyl-2-oxobutanoic acid. (R)-2,3-Dihydroxy-3-methylbutanoate <=> 3-Methyl-2-oxobutanoic acid + H2O (R04441, EC 4.2.1.9). Catalysed by dihydroxy-acid dehydratase: ilvD (MU0053_004443).
5) 3-Methyl-2-oxobutanoic acid <=> L-Valine. L-Valine + 2-Oxoglutarate <=> 3-Methyl-2-oxobutanoic acid + L-Glutamate (R01214, EC 2.6.1.42). Catalysed by branched-chain amino acid aminotransferase: MU0053_002048.
6) New starting compound: 2-Oxobutanoate <=> (S)-2-Aceto-2-hydroxybutanoate. Pyruvate + 2-Oxobutanoate <=> (S)-2-Aceto-2-hydroxybutanoate + CO2 (R08648, EC 2.2.1.6). Catalysed by acetolactate synthase I/II/III large subunit: MU0053_000471, MU0053_002248, MU0053_002284, MU0053_003275; acetolactate synthase I/III small subunit: ilvN.
7) (S)-2-Aceto-2-hydroxybutanoate <=> (R)-3-Hydroxy-3-methyl-2-oxopentanoate (R05069, EC 1.1.1.86). Catalysed by ketol-acid reductoisomerase: ilvC.
8) (R)-3-Hydroxy-3-methyl-2-oxopentanoate <=> (R)-2,3-Dihydroxy-3-methylpentanoate. (R)-2,3-Dihydroxy-3-methylpentanoate + NADP+ <=> (R)-3-Hydroxy-3-methyl-2-oxopentanoate + NADPH + H+ (R05068, EC 1.1.1.86). Catalysed by ketol-acid reductoisomerase: ilvC.
9) (R)-2,3-Dihydroxy-3-methylpentanoate <=> (S)-3-Methyl-2-oxopentanoic acid. (R)-2,3-Dihydroxy-3-methylpentanoate <=> (S)-3-Methyl-2-oxopentanoic acid + H2O (R05070, EC 4.2.1.9). Catalysed by dihydroxy-acid dehydratase: ilvD.
10) (S)-3-Methyl-2-oxopentanoic acid <=> L-Isoleucine. L-Isoleucine + 2-Oxoglutarate <=> (S)-3-Methyl-2-oxopentanoic acid + L-Glutamate (R02199, EC 2.6.1.42). Catalysed by branched-chain amino acid aminotransferase: MU0053_002048.

Histidine biosynthesis, PRPP => histidine (module M00026, complete in this genome):
1) 5-Phospho-alpha-D-ribose 1-diphosphate <=> 1-(5-Phospho-D-ribosyl)-ATP. 1-(5-Phospho-D-ribosyl)-ATP + Diphosphate <=> ATP + 5-Phospho-alpha-D-ribose 1-diphosphate (R01071, EC 2.4.2.17). Catalysed by ATP phosphoribosyltransferase: hisG (MU0053_002133).
2) 1-(5-Phospho-D-ribosyl)-ATP <=> Phosphoribosyl-AMP. 1-(5-Phospho-D-ribosyl)-ATP + H2O <=> Phosphoribosyl-AMP + Diphosphate (R04035, EC 3.6.1.31). Catalysed by phosphoribosyl-ATP pyrophosphohydrolase: MU0053_002132.
3) Phosphoribosyl-AMP <=> 5-(5-Phospho-D-ribosylaminoformimino)-1-(5-phosphoribosyl)-imidazole-4-carboxamide. Phosphoribosyl-AMP + H2O <=> 5-(5-Phospho-D-ribosylaminoformimino)-1-(5-phosphoribosyl)-imidazole-4-carboxamide (R04037, EC 3.5.4.19). Catalysed by phosphoribosyl-AMP cyclohydrolase: hisI (MU0053_002617).
4) 5-(5-Phospho-D-ribosylaminoformimino)-1-(5-phosphoribosyl)-imidazole-4-carboxamide <=> N-(5'-Phospho-D-1'-ribulosylformimino)-5-amino-1-(5''-phospho-D-ribosyl)-4-imidazolecarboxamide (R04640, EC 5.3.1.16). Catalysed by phosphoribosyl isomerase A: priA (MU0053_002620).
5) N-(5'-Phospho-D-1'-ribulosylformimino)-5-amino-1-(5''-phospho-D-ribosyl)-4-imidazolecarboxamide <=> D-erythro-1-(Imidazol-4-yl)glycerol 3-phosphate. N-(5'-Phospho-D-1'-ribulosylformimino)-5-amino-1-(5''-phospho-D-ribosyl)-4-imidazolecarboxamide + L-Glutamine <=> D-erythro-1-(Imidazol-4-yl)glycerol 3-phosphate + 1-(5'-Phosphoribosyl)-5-amino-4-imidazolecarboxamide + L-Glutamate (R04558, EC 4.3.2.10). Catalysed by imidazole glycerol-phosphate synthase subunit HisF: hisF (MU0053_002618); imidazole glycerol-phosphate synthase subunit HisH: hisH (MU0053_002621).
6) D-erythro-1-(Imidazol-4-yl)glycerol 3-phosphate <=> 3-(Imidazol-4-yl)-2-oxopropyl phosphate. D-erythro-1-(Imidazol-4-yl)glycerol 3-phosphate <=> 3-(Imidazol-4-yl)-2-oxopropyl phosphate + H2O (R03457, EC 4.2.1.19). Catalysed by imidazoleglycerol-phosphate dehydratase: hisB (MU0053_002622).
7) 3-(Imidazol-4-yl)-2-oxopropyl phosphate <=> L-Histidinol phosphate. L-Histidinol phosphate + 2-Oxoglutarate <=> 3-(Imidazol-4-yl)-2-oxopropyl phosphate + L-Glutamate (R03243, EC 2.6.1.9). Catalysed by histidinol-phosphate aminotransferase: MU0053_000161, MU0053_002281, MU0053_002623.
8) L-Histidinol phosphate <=> L-Histidinol. L-Histidinol phosphate + H2O <=> L-Histidinol + Orthophosphate (R03013, EC 3.1.3.15). Catalysed by histidinol-phosphatase: hisN (MU0053_003423).
9) L-Histidinol <=> L-Histidinal. L-Histidinol + NAD+ <=> L-Histidinal + NADH + H+ (R03012, EC 1.1.1.23). Catalysed by histidinol dehydrogenase: hisD (MU0053_002624).
10) L-Histidinal <=> L-Histidine. L-Histidinal + H2O + NAD+ <=> L-Histidine + NADH + H+ (R01163, EC 1.1.1.23). Catalysed by histidinol dehydrogenase: hisD.

Siroheme biosynthesis, glutamyl-tRNA => siroheme (module M00846, complete in this genome):
1) L-Glutamyl-tRNA(Glu) <=> (S)-4-Amino-5-oxopentanoate. L-Glutamyl-tRNA(Glu) + NADPH + H+ <=> (S)-4-Amino-5-oxopentanoate + tRNA(Glu) + NADP+ (R04109, EC 1.2.1.70). Catalysed by glutamyl-tRNA reductase: MU0053_003986.
2) (S)-4-Amino-5-oxopentanoate <=> 5-Aminolevulinate. 5-Aminolevulinate <=> (S)-4-Amino-5-oxopentanoate (R02272, EC 5.4.3.8). Catalysed by glutamate-1-semialdehyde 2,1-aminomutase: hemL (MU0053_003966).
3) 5-Aminolevulinate <=> Porphobilinogen. 2 5-Aminolevulinate <=> Porphobilinogen + 2 H2O (R00036, EC 4.2.1.24). Catalysed by porphobilinogen synthase: hemB (MU0053_003983).
4) Porphobilinogen <=> Hydroxymethylbilane. 4 Porphobilinogen + H2O <=> Hydroxymethylbilane + 4 Ammonia (R00084, EC 2.5.1.61). Catalysed by hydroxymethylbilane synthase: hemC (MU0053_003985).
5) Hydroxymethylbilane <=> Uroporphyrinogen III. Hydroxymethylbilane <=> Uroporphyrinogen III + H2O (R03165, EC 4.2.1.75). Catalysed by uroporphyrinogen-III synthase: MU0053_004304; uroporphyrinogen III methyltransferase / synthase: MU0053_003984.
6) Uroporphyrinogen III <=> Precorrin 2. 2 S-Adenosyl-L-methionine + Uroporphyrinogen III <=> 2 S-Adenosyl-L-homocysteine + Precorrin 2 (R03194, EC 2.1.1.107). Catalysed by uroporphyrin-III C-methyltransferase / precorrin-2 dehydrogenase / sirohydrochlorin ferrochelatase: cobA (MU0053_003157); uroporphyrinogen III methyltransferase / synthase: MU0053_003984.
7) Precorrin 2 <=> Sirohydrochlorin. Precorrin 2 + NAD+ <=> Sirohydrochlorin + NADH + H+ (R03947, EC 1.3.1.76). Catalysed by uroporphyrin-III C-methyltransferase / precorrin-2 dehydrogenase / sirohydrochlorin ferrochelatase: cobA.
8) Sirohydrochlorin <=> Siroheme. Siroheme + 2 H+ <=> Fe2+ + Sirohydrochlorin (R02864, EC 4.99.1.4). Catalysed by uroporphyrin-III C-methyltransferase / precorrin-2 dehydrogenase / sirohydrochlorin ferrochelatase: cobA.

Shikimate pathway, phosphoenolpyruvate + erythrose-4P => chorismate (module M00022, complete in this genome):
1) Phosphoenolpyruvate + D-Erythrose 4-phosphate <=> 2-Dehydro-3-deoxy-D-arabino-heptonate 7-phosphate. Phosphoenolpyruvate + D-Erythrose 4-phosphate + H2O <=> 2-Dehydro-3-deoxy-D-arabino-heptonate 7-phosphate + Orthophosphate (R01826, EC 2.5.1.54). Catalysed by 3-deoxy-7-phosphoheptulonate synthase: MU0053_002079, MU0053_003699.
2) 2-Dehydro-3-deoxy-D-arabino-heptonate 7-phosphate <=> 3-Dehydroquinate. 2-Dehydro-3-deoxy-D-arabino-heptonate 7-phosphate <=> 3-Dehydroquinate + Orthophosphate (R03083, EC 4.2.3.4). Catalysed by 3-dehydroquinate synthase: aroB (MU0053_002776).
3) 3-Dehydroquinate <=> 3-Dehydroshikimate. 3-Dehydroquinate <=> 3-Dehydroshikimate + H2O (R03084, EC 4.2.1.10). Catalysed by 3-dehydroquinate dehydratase II: aroQ (MU0053_003515).
4) 3-Dehydroshikimate <=> Shikimate. Shikimate + NADP+ <=> 3-Dehydroshikimate + NADPH + H+ (R02413, EC 1.1.1.25). Catalysed by shikimate dehydrogenase: MU0053_000854.
5) Shikimate <=> Shikimate 3-phosphate. ATP + Shikimate <=> ADP + Shikimate 3-phosphate (R02412, EC 2.7.1.71). Catalysed by shikimate kinase: MU0053_002777.
6) Shikimate 3-phosphate <=> 5-O-(1-Carboxyvinyl)-3-phosphoshikimate. Phosphoenolpyruvate + Shikimate 3-phosphate <=> Orthophosphate + 5-O-(1-Carboxyvinyl)-3-phosphoshikimate (R03460, EC 2.5.1.19). Catalysed by 3-phosphoshikimate 1-carboxyvinyltransferase: aroA (MU0053_003540).
7) 5-O-(1-Carboxyvinyl)-3-phosphoshikimate <=> Chorismate. 5-O-(1-Carboxyvinyl)-3-phosphoshikimate <=> Chorismate + Orthophosphate (R01714, EC 4.2.3.5). Catalysed by chorismate synthase: aroC (MU0053_002778).

Glyoxylate cycle (module M00012, complete in this genome):
1) Acetyl-CoA + Oxaloacetate <=> Citrate. Citrate + CoA <=> Acetyl-CoA + H2O + Oxaloacetate (R00351, EC 2.3.3.1). Catalysed by citrate synthase: MU0053_000722, MU0053_000725.
2) Citrate <=> cis-Aconitate. Citrate <=> cis-Aconitate + H2O (R01325, EC 4.2.1.3). Catalysed by aconitate hydratase A / 2-methylisocitrate dehydratase: MU0053_002694.
3) cis-Aconitate <=> Isocitrate. Isocitrate <=> cis-Aconitate + H2O (R01900, EC 4.2.1.3). Catalysed by aconitate hydratase A / 2-methylisocitrate dehydratase: MU0053_002694.
4) Isocitrate <=> Glyoxylate. Isocitrate <=> Succinate + Glyoxylate (R00479, EC 4.1.3.1). Catalysed by isocitrate/methylisocitrate lyase: aceA (MU0053_002301), aceA (MU0053_004026).
5) Acetyl-CoA + Glyoxylate <=> (S)-Malate. (S)-Malate + CoA <=> Acetyl-CoA + H2O + Glyoxylate (R00472, EC 2.3.3.9). Catalysed by malate synthase: MU0053_002344.
6) (S)-Malate <=> Oxaloacetate. (S)-Malate + NAD+ <=> Oxaloacetate + NADH + H+ (R00342, EC 1.1.1.37). Catalysed by malate dehydrogenase: MU0053_003596.

Threonine biosynthesis, aspartate => homoserine => threonine (module M00018, complete in this genome):
1) L-Aspartate <=> 4-Phospho-L-aspartate. ATP + L-Aspartate <=> ADP + 4-Phospho-L-aspartate (R00480, EC 2.7.2.4). Catalysed by aspartate kinase: MU0053_000235.
2) 4-Phospho-L-aspartate <=> L-Aspartate 4-semialdehyde. L-Aspartate 4-semialdehyde + Orthophosphate + NADP+ <=> 4-Phospho-L-aspartate + NADPH + H+ (R02291, EC 1.2.1.11). Catalysed by aspartate-semialdehyde dehydrogenase: MU0053_000236.
3) L-Aspartate 4-semialdehyde <=> L-Homoserine. L-Homoserine + NAD+ <=> L-Aspartate 4-semialdehyde + NADH + H+ (R01773, EC 1.1.1.3). Catalysed by homoserine dehydrogenase: MU0053_001283. Alternatively: L-Homoserine + NADP+ <=> L-Aspartate 4-semialdehyde + NADPH + H+ (R01775, EC 1.1.1.3). Catalysed by homoserine dehydrogenase: MU0053_001283.
4) L-Homoserine <=> O-Phospho-L-homoserine. ATP + L-Homoserine <=> ADP + O-Phospho-L-homoserine (R01771, EC 2.7.1.39). Catalysed by homoserine kinase: thrB (MU0053_001285).
5) O-Phospho-L-homoserine <=> L-Threonine. O-Phospho-L-homoserine + H2O <=> L-Threonine + Orthophosphate (R01466, EC 4.2.3.1). Catalysed by threonine synthase: thrC (MU0053_001284), MU0053_002403.

Ornithine-ammonia cycle (module M00978, complete in this genome):
1) Ammonia <=> L-Glutamine. ATP + L-Glutamate + Ammonia <=> ADP + Orthophosphate + L-Glutamine (R00253, EC 6.3.1.2). Catalysed by glutamine synthetase: glnA (MU0053_002027), glnA (MU0053_002036), MU0053_004150.
2) L-Glutamine <=> Carbamoyl phosphate. 2 ATP + L-Glutamine + HCO3- + H2O <=> 2 ADP + Orthophosphate + L-Glutamate + Carbamoyl phosphate (R00575, EC 6.3.5.5). Catalysed by carbamoyl-phosphate synthase large subunit: carB (MU0053_002762); carbamoyl-phosphate synthase small subunit: carA (MU0053_002763).
3) Carbamoyl phosphate <=> L-Citrulline. Carbamoyl phosphate + L-Ornithine <=> Orthophosphate + L-Citrulline (R01398, EC 2.1.3.3). Catalysed by ornithine carbamoyltransferase: argF (MU0053_002211).
4) L-Citrulline <=> N-(L-Arginino)succinate. ATP + L-Citrulline + L-Aspartate <=> AMP + Diphosphate + N-(L-Arginino)succinate (R01954, EC 6.3.4.5). Catalysed by argininosuccinate synthase: MU0053_002213.
5) N-(L-Arginino)succinate <=> L-Arginine. N-(L-Arginino)succinate <=> Fumarate + L-Arginine (R01086, EC 4.3.2.1). Catalysed by argininosuccinate lyase: argH (MU0053_002214).
6) L-Arginine <=> CO2 + Ammonia. L-Arginine + 2 H2O <=> L-Ornithine + CO2 + 2 Ammonia (R13308, EC 3.5.3.27). Catalysed by arginine dihydrolase: MU0053_003841.

Pantothenate biosynthesis, valine/L-aspartate => pantothenate (module M00119, complete in this genome):
1) L-Valine <=> 3-Methyl-2-oxobutanoic acid. Reaction R01214 (MU0053_002048), as in step 5 of module M00019.
2) 3-Methyl-2-oxobutanoic acid <=> 2-Dehydropantoate. 5,10-Methylenetetrahydrofolate + 3-Methyl-2-oxobutanoic acid + H2O <=> Tetrahydrofolate + 2-Dehydropantoate (R01226, EC 2.1.2.11). Catalysed by 3-methyl-2-oxobutanoate hydroxymethyltransferase: panB (MU0053_002023).
3) 2-Dehydropantoate <=> (R)-Pantoate. (R)-Pantoate + NADP+ <=> 2-Dehydropantoate + NADPH + H+ (R02472, EC 1.1.1.169). Catalysed by 2-dehydropantoate 2-reductase: MU0053_005085.
4) New starting compound: L-Aspartate <=> beta-Alanine. L-Aspartate <=> beta-Alanine + CO2 (R00489, EC 4.1.1.11, 4.1.1.15). Catalysed by aspartate 1-decarboxylase: MU0053_000350; glutamate decarboxylase: MU0053_003711.
5) (R)-Pantoate + beta-Alanine <=> Pantothenate. ATP + (R)-Pantoate + beta-Alanine <=> AMP + Diphosphate + Pantothenate (R02473, EC 6.3.2.1). Catalysed by pantoate--beta-alanine ligase: panC (MU0053_000349).

Leucine biosynthesis, 2-oxoisovalerate => 2-oxoisocaproate (module M00432, complete in this genome):
1) 3-Methyl-2-oxobutanoic acid + Acetyl-CoA <=> alpha-Isopropylmalate. alpha-Isopropylmalate + CoA <=> Acetyl-CoA + 3-Methyl-2-oxobutanoic acid + H2O (R01213, EC 2.3.3.13). Catalysed by 2-isopropylmalate synthase: leuA (MU0053_000231).
2) alpha-Isopropylmalate <=> (2R,3S)-3-Isopropylmalate. alpha-Isopropylmalate <=> 2-Isopropylmaleate + H2O (R03968, EC 4.2.1.33). Catalysed by 3-isopropylmalate/(R)-2-methylmalate dehydratase large subunit: leuC (MU0053_003258); 3-isopropylmalate/(R)-2-methylmalate dehydratase small subunit: leuD (MU0053_003257). Then: (2R,3S)-3-Isopropylmalate <=> 2-Isopropylmaleate + H2O (R04001, EC 4.2.1.33). Catalysed by 3-isopropylmalate/(R)-2-methylmalate dehydratase large subunit: leuC; 3-isopropylmalate/(R)-2-methylmalate dehydratase small subunit: leuD.
3) (2R,3S)-3-Isopropylmalate => 4-Methyl-2-oxopentanoate. (2R,3S)-3-Isopropylmalate + NAD+ <=> (2S)-2-Isopropyl-3-oxosuccinate + NADH + H+ (R04426, EC 1.1.1.85). Catalysed by 3-isopropylmalate dehydrogenase: MU0053_003270. Then: 4-Methyl-2-oxopentanoate + CO2 <=> (2S)-2-Isopropyl-3-oxosuccinate (R01652). Non-enzymatic.

dTDP-L-Rha biosynthesis, Glc-1P => dTDP-L-Rha (module M00793, complete in this genome):
1) D-Glucose 1-phosphate <=> dTDP-glucose. dTTP + D-Glucose 1-phosphate <=> Diphosphate + dTDP-glucose (R02328, EC 2.7.7.24). Catalysed by glucose-1-phosphate thymidylyltransferase: rfbA (MU0053_004844).
2) dTDP-glucose <=> dTDP-4-oxo-6-deoxy-D-glucose. dTDP-glucose <=> dTDP-4-oxo-6-deoxy-D-glucose + H2O (R06513, EC 4.2.1.46). Catalysed by dTDP-glucose 4,6-dehydratase: rfbB (MU0053_003776).
3) dTDP-4-oxo-6-deoxy-D-glucose <=> dTDP-4-dehydro-beta-L-rhamnose (R06514, EC 5.1.3.13). Catalysed by dTDP-4-dehydrorhamnose 3,5-epimerase: rfbC (MU0053_001942), rfbC (MU0053_003777).
4) dTDP-4-dehydro-beta-L-rhamnose <=> dTDP-L-rhamnose. dTDP-L-rhamnose + NADP+ <=> dTDP-4-dehydro-beta-L-rhamnose + NADPH + H+ (R02777, EC 1.1.1.133). Catalysed by dTDP-4-dehydrorhamnose reductase: rfbD (MU0053_003578).

Ergothioneine biosynthesis, bacteria, histidine => ergothioneine (module M01062, complete in this genome):
1) L-Glutamate + L-Cysteine => gamma-L-Glutamyl-L-cysteine. ATP + L-Glutamate + L-Cysteine <=> ADP + Orthophosphate + gamma-L-Glutamyl-L-cysteine (R00894, EC 6.3.2.2). Catalysed by glutamate---cysteine ligase: egtA (MU0053_000244).
2) New starting compound: L-Histidine => Hercynine. L-Histidine + 3 S-Adenosyl-L-methionine + H+ <=> Hercynine + 3 S-Adenosyl-L-homocysteine (R01169, EC 2.1.1.44). Catalysed by L-histidine Nalpha-methyltransferase: egtD (MU0053_000247).
3) gamma-L-Glutamyl-L-cysteine + Hercynine => gamma-L-Glutamyl-S-(hercyn-2-yl)-L-cysteine S-oxide. Hercynine + gamma-L-Glutamyl-L-cysteine + Oxygen <=> gamma-L-Glutamyl-S-(hercyn-2-yl)-L-cysteine S-oxide + H2O (R11013, EC 1.14.99.50). Catalysed by gamma-glutamyl hercynylcysteine S-oxide synthase: egtB (MU0053_000245).
4) gamma-L-Glutamyl-S-(hercyn-2-yl)-L-cysteine S-oxide => S-(Hercyn-2-yl)-L-cysteine S-oxide. gamma-L-Glutamyl-S-(hercyn-2-yl)-L-cysteine S-oxide + H2O <=> S-(Hercyn-2-yl)-L-cysteine S-oxide + L-Glutamate (R11021, EC 3.5.1.118). Catalysed by gamma-glutamyl hercynylcysteine S-oxide hydrolase: egtC (MU0053_000246).
5) S-(Hercyn-2-yl)-L-cysteine S-oxide => Ergothioneine. S-(Hercyn-2-yl)-L-cysteine S-oxide + Reduced acceptor <=> Ergothioneine + Pyruvate + Ammonia + Acceptor (R11023, EC 4.4.1.36). Catalysed by hercynylcysteine S-oxide lyase: egtE (MU0053_000248).

Cysteine biosynthesis, serine => cysteine (module M00021, complete in this genome):
1) L-Serine <=> O-Acetyl-L-serine. L-Serine + Acetyl-CoA <=> O-Acetyl-L-serine + CoA (R00586, EC 2.3.1.30). Catalysed by serine O-acetyltransferase: cysE (MU0053_001739).
2) O-Acetyl-L-serine + Hydrogen sulfide <=> L-Cysteine. O-Acetyl-L-serine + Hydrogen sulfide <=> L-Cysteine + Acetate (R00897, EC 2.5.1.47). Catalysed by cysteine synthase: cysK (MU0053_001740), MU0053_004090.

Heme biosynthesis, plants and bacteria, glutamate => heme (module M00121, partly present):
1) L-Glutamate <=> L-Glutamyl-tRNA(Glu). tRNA(Glu) + L-Glutamate + ATP <=> L-Glutamyl-tRNA(Glu) + Diphosphate + AMP (R05578, EC 6.1.1.17). Catalysed by glutamyl-tRNA synthetase: gluQRS (MU0053_000207), gltX (MU0053_003264).
2) L-Glutamyl-tRNA(Glu) <=> (S)-4-Amino-5-oxopentanoate. Reaction R04109 (MU0053_003986), as in step 1 of module M00846.
3) (S)-4-Amino-5-oxopentanoate <=> 5-Aminolevulinate. Reaction R02272 (hemL), as in step 2 of module M00846.
4) 5-Aminolevulinate <=> Porphobilinogen. Reaction R00036 (hemB), as in step 3 of module M00846.
5) Porphobilinogen <=> Hydroxymethylbilane. Reaction R00084 (hemC), as in step 4 of module M00846.
6) Hydroxymethylbilane <=> Uroporphyrinogen III. Reaction R03165 (MU0053_004304, MU0053_003984), as in step 5 of module M00846.
7) Uroporphyrinogen III <=> Coproporphyrinogen III. Uroporphyrinogen III <=> Coproporphyrinogen III + 4 CO2 (R03197, EC 4.1.1.37). Catalysed by uroporphyrinogen decarboxylase: hemE (MU0053_003023).
8) Coproporphyrinogen III <=> Protoporphyrinogen IX. Reaction R03220 or R06895.
9) Protoporphyrinogen IX <=> Protoporphyrin. Protoporphyrinogen IX + 3 Oxygen <=> Protoporphyrin + 3 Hydrogen peroxide (R03222, EC 1.3.3.4). Catalysed by protoporphyrinogen/coproporphyrinogen III oxidase: MU0053_003022.
10) Protoporphyrin <=> Heme. Protoporphyrin + Fe2+ <=> Heme + 2 H+ (R00310, EC 4.98.1.1). Catalysed by protoporphyrin/coproporphyrin ferrochelatase: MU0053_002685.

Riboflavin biosynthesis, plants and bacteria, GTP => riboflavin/FMN/FAD (module M00125, partly present):
1) GTP <=> 2,5-Diamino-6-(5-phospho-D-ribosylamino)pyrimidin-4(3H)-one. GTP + 4 H2O <=> Formate + 2,5-Diamino-6-(5-phospho-D-ribosylamino)pyrimidin-4(3H)-one + 2 Orthophosphate (R00425, EC 3.5.4.25). Catalysed by 3,4-dihydroxy 2-butanone 4-phosphate synthase / GTP cyclohydrolase II: MU0053_002741, MU0053_004401.
2) 2,5-Diamino-6-(5-phospho-D-ribosylamino)pyrimidin-4(3H)-one <=> 5-Amino-6-(5'-phosphoribosylamino)uracil. 2,5-Diamino-6-(5-phospho-D-ribosylamino)pyrimidin-4(3H)-one + H2O <=> 5-Amino-6-(5'-phosphoribosylamino)uracil + Ammonia (R03459, EC 3.5.4.26). Catalysed by diaminohydroxyphosphoribosylaminopyrimidine deaminase / 5-amino-6-(5-phosphoribosylamino)uracil reductase: ribD (MU0053_002746).
3) 5-Amino-6-(5'-phosphoribosylamino)uracil <=> 5-Amino-6-(5'-phospho-D-ribitylamino)uracil. 5-Amino-6-(5'-phospho-D-ribitylamino)uracil + NADP+ <=> 5-Amino-6-(5'-phosphoribosylamino)uracil + NADPH + H+ (R03458, EC 1.1.1.193). Catalysed by diaminohydroxyphosphoribosylaminopyrimidine deaminase / 5-amino-6-(5-phosphoribosylamino)uracil reductase: ribD.
4) 5-Amino-6-(5'-phospho-D-ribitylamino)uracil <=> 5-Amino-6-(1-D-ribitylamino)uracil. Reaction R07280.
5) New starting compound: D-Ribulose 5-phosphate <=> L-3,4-Dihydroxybutan-2-one 4-phosphate. D-Ribulose 5-phosphate <=> L-3,4-Dihydroxybutan-2-one 4-phosphate + Formate (R07281, EC 4.1.99.12). Catalysed by 3,4-dihydroxy 2-butanone 4-phosphate synthase / GTP cyclohydrolase II: MU0053_002741, MU0053_004401.
6) 5-Amino-6-(1-D-ribitylamino)uracil + L-3,4-Dihydroxybutan-2-one 4-phosphate <=> 6,7-Dimethyl-8-(D-ribityl)lumazine. 5-Amino-6-(1-D-ribitylamino)uracil + L-3,4-Dihydroxybutan-2-one 4-phosphate <=> 6,7-Dimethyl-8-(D-ribityl)lumazine + 2 H2O + Orthophosphate (R04457, EC 2.5.1.78). Catalysed by 6,7-dimethyl-8-ribityllumazine synthase: ribH (MU0053_002740).
7) 6,7-Dimethyl-8-(D-ribityl)lumazine <=> Riboflavin. 2 6,7-Dimethyl-8-(D-ribityl)lumazine <=> Riboflavin + 5-Amino-6-(1-D-ribitylamino)uracil (R00066, EC 2.5.1.9). Catalysed by riboflavin synthase: MU0053_002742.
8) Riboflavin <=> FMN. ATP + Riboflavin <=> ADP + FMN (R00549, EC 2.7.1.26). Catalysed by riboflavin kinase / FMN adenylyltransferase: MU0053_003127.
9) FMN <=> FAD. ATP + FMN <=> Diphosphate + FAD (R00161, EC 2.7.7.2). Catalysed by riboflavin kinase / FMN adenylyltransferase: MU0053_003127.

Menaquinone biosynthesis, chorismate (+ polyprenyl-PP) => menaquinol (module M00116, partly present):
1) Chorismate <=> Isochorismate (R01717, EC 5.4.4.2). Catalysed by isochorismate synthase: MU0053_003512.
2) Isochorismate <=> 2-Succinyl-5-enolpyruvyl-6-hydroxy-3-cyclohexene-1-carboxylate. Isochorismate + 2-Oxoglutarate <=> 2-Succinyl-5-enolpyruvyl-6-hydroxy-3-cyclohexene-1-carboxylate + CO2 (R08165, EC 2.2.1.9). Catalysed by 2-succinyl-5-enolpyruvyl-6-hydroxy-3-cyclohexene-1-carboxylate synthase: menD (MU0053_003931).
3) 2-Succinyl-5-enolpyruvyl-6-hydroxy-3-cyclohexene-1-carboxylate <=> (1R,6R)-6-Hydroxy-2-succinylcyclohexa-2,4-diene-1-carboxylate. Reaction R08166.
4) (1R,6R)-6-Hydroxy-2-succinylcyclohexa-2,4-diene-1-carboxylate <=> 2-Succinylbenzoate. 2-Succinylbenzoate + H2O <=> (1R,6R)-6-Hydroxy-2-succinylcyclohexa-2,4-diene-1-carboxylate (R04031, EC 4.2.1.113). Catalysed by o-succinylbenzoate synthase: MU0053_002431, MU0053_003935.
5) 2-Succinylbenzoate <=> 2-Succinylbenzoyl-CoA. ATP + 2-Succinylbenzoate + CoA <=> AMP + Diphosphate + 2-Succinylbenzoyl-CoA (R04030, EC 6.2.1.26). Catalysed by o-succinylbenzoate---CoA ligase: menE (MU0053_003946).
6) 2-Succinylbenzoyl-CoA <=> 1,4-Dihydroxy-2-naphthoyl-CoA. 2-Succinylbenzoyl-CoA <=> 1,4-Dihydroxy-2-naphthoyl-CoA + H2O (R07263, EC 4.1.3.36). Catalysed by naphthoate synthase: MU0053_003943.
7) 1,4-Dihydroxy-2-naphthoyl-CoA <=> 1,4-Dihydroxy-2-naphthoate. 1,4-Dihydroxy-2-naphthoyl-CoA + H2O <=> 1,4-Dihydroxy-2-naphthoate + CoA (R07262, EC 3.1.2.28). Catalysed by 1,4-dihydroxy-2-naphthoyl-CoA hydrolase: MU0053_002356.
8) 1,4-Dihydroxy-2-naphthoate + all-trans-Polyprenyl diphosphate <=> Demethylmenaquinol. all-trans-Polyprenyl diphosphate + 1,4-Dihydroxy-2-naphthoate <=> Demethylmenaquinol + Diphosphate + CO2 (R10757, EC 2.5.1.74). Catalysed by 1,4-dihydroxy-2-naphthoate polyprenyltransferase: MU0053_003954.
9) Demethylmenaquinol <=> Menaquinol. Demethylmenaquinol + S-Adenosyl-L-methionine <=> Menaquinol + S-Adenosyl-L-homocysteine (R09736, EC 2.1.1.163). Catalysed by demethylmenaquinone methyltransferase / 2-methoxy-6-polyprenyl-1,4-benzoquinol methylase: MU0053_003926.

C5 isoprenoid biosynthesis, non-mevalonate pathway (module M00096, partly present):
1) D-Glyceraldehyde 3-phosphate + Pyruvate <=> 1-Deoxy-D-xylulose 5-phosphate. Pyruvate + D-Glyceraldehyde 3-phosphate <=> 1-Deoxy-D-xylulose 5-phosphate + CO2 (R05636, EC 2.2.1.7). Catalysed by 1-deoxy-D-xylulose-5-phosphate synthase: dxs (MU0053_003027).
2) 1-Deoxy-D-xylulose 5-phosphate <=> 2-C-Methyl-D-erythritol 4-phosphate. 2-C-Methyl-D-erythritol 4-phosphate + NADP+ <=> 1-Deoxy-D-xylulose 5-phosphate + NADPH + H+ (R05688, EC 1.1.1.267). Catalysed by 1-deoxy-D-xylulose-5-phosphate reductoisomerase: dxr (MU0053_003177).
3) 2-C-Methyl-D-erythritol 4-phosphate <=> 4-(Cytidine 5'-diphospho)-2-C-methyl-D-erythritol. 2-C-Methyl-D-erythritol 4-phosphate + CTP <=> 4-(Cytidine 5'-diphospho)-2-C-methyl-D-erythritol + Diphosphate (R05633, EC 2.7.7.60). Catalysed by 2-C-methyl-D-erythritol 4-phosphate cytidylyltransferase: ispD (MU0053_000378).
4) 4-(Cytidine 5'-diphospho)-2-C-methyl-D-erythritol <=> 2-Phospho-4-(cytidine 5'-diphospho)-2-C-methyl-D-erythritol. 4-(Cytidine 5'-diphospho)-2-C-methyl-D-erythritol + ATP <=> 2-Phospho-4-(cytidine 5'-diphospho)-2-C-methyl-D-erythritol + ADP (R05634, EC 2.7.1.148). Catalysed by 4-diphosphocytidyl-2-C-methyl-D-erythritol kinase: MU0053_000883.
5) 2-Phospho-4-(cytidine 5'-diphospho)-2-C-methyl-D-erythritol <=> 2-C-Methyl-D-erythritol 2,4-cyclodiphosphate. 2-Phospho-4-(cytidine 5'-diphospho)-2-C-methyl-D-erythritol <=> 2-C-Methyl-D-erythritol 2,4-cyclodiphosphate + CMP (R05637, EC 4.6.1.12). Catalysed by 2-C-methyl-D-erythritol 2,4-cyclodiphosphate synthase: ispF (MU0053_000379).
6) 2-C-Methyl-D-erythritol 2,4-cyclodiphosphate <=> 1-Hydroxy-2-methyl-2-butenyl 4-diphosphate. 2-C-Methyl-D-erythritol 2,4-cyclodiphosphate + 2 Reduced ferredoxin <=> 1-Hydroxy-2-methyl-2-butenyl 4-diphosphate + H2O + 2 Oxidized ferredoxin (R08689, EC 1.17.7.1). Catalysed by (E)-4-hydroxy-3-methylbut-2-enyl-diphosphate synthase: ispG (MU0053_003175). Alternatively: 1-Hydroxy-2-methyl-2-butenyl 4-diphosphate + H2O + Oxidized flavodoxin <=> 2-C-Methyl-D-erythritol 2,4-cyclodiphosphate + Reduced flavodoxin (R10859, EC 1.17.7.3). Catalysed by (E)-4-hydroxy-3-methylbut-2-enyl-diphosphate synthase: ispG.
7) 1-Hydroxy-2-methyl-2-butenyl 4-diphosphate <=> Isopentenyl diphosphate. 1-Hydroxy-2-methyl-2-butenyl 4-diphosphate + 2 Reduced ferredoxin + 2 H+ <=> Isopentenyl diphosphate + 2 Oxidized ferredoxin + H2O (R05884, EC 1.17.7.4). Catalysed by 4-hydroxy-3-methylbut-2-en-1-yl diphosphate reductase: MU0053_001030.
8) Isopentenyl diphosphate <=> Dimethylallyl diphosphate. Reaction R01123.

Lysine biosynthesis, DAP aminotransferase pathway, aspartate => lysine (module M00527, partly present):
1) L-Aspartate <=> 4-Phospho-L-aspartate. Reaction R00480 (MU0053_000235), as in step 1 of module M00018.
2) 4-Phospho-L-aspartate <=> L-Aspartate 4-semialdehyde. Reaction R02291 (MU0053_000236), as in step 2 of module M00018.
3) L-Aspartate 4-semialdehyde <=> (2S,4S)-4-Hydroxy-2,3,4,5-tetrahydrodipicolinate. L-Aspartate 4-semialdehyde + Pyruvate <=> (2S,4S)-4-Hydroxy-2,3,4,5-tetrahydrodipicolinate + H2O (R10147, EC 4.3.3.7). Catalysed by 4-hydroxy-tetrahydrodipicolinate synthase: dapA (MU0053_003099), MU0053_005086.
4) (2S,4S)-4-Hydroxy-2,3,4,5-tetrahydrodipicolinate <=> 2,3,4,5-Tetrahydrodipicolinate. 2,3,4,5-Tetrahydrodipicolinate + NAD+ + H2O <=> (2S,4S)-4-Hydroxy-2,3,4,5-tetrahydrodipicolinate + NADH + H+ (R04198, EC 1.17.1.8). Catalysed by 4-hydroxy-tetrahydrodipicolinate reductase: dapB (MU0053_003113), MU0053_003379. Alternatively: 2,3,4,5-Tetrahydrodipicolinate + NADP+ + H2O <=> (2S,4S)-4-Hydroxy-2,3,4,5-tetrahydrodipicolinate + NADPH + H+ (R04199, EC 1.17.1.8). Catalysed by 4-hydroxy-tetrahydrodipicolinate reductase: dapB, MU0053_003379.
5) 2,3,4,5-Tetrahydrodipicolinate <=> LL-2,6-Diaminoheptanedioate. Reaction R07613.
6) LL-2,6-Diaminoheptanedioate <=> meso-2,6-Diaminoheptanedioate (R02735, EC 5.1.1.7). Catalysed by diaminopimelate epimerase: dapF (MU0053_003065).
7) meso-2,6-Diaminoheptanedioate <=> L-Lysine. meso-2,6-Diaminoheptanedioate <=> L-Lysine + CO2 (R00451, EC 4.1.1.20). Catalysed by diaminopimelate decarboxylase: lysA (MU0053_001282).

Tryptophan biosynthesis, chorismate => tryptophan (module M00023, partly present):
1) Chorismate <=> Anthranilate. Chorismate + Ammonia <=> Anthranilate + Pyruvate + H2O (R00985, EC 4.1.3.27). Catalysed by anthranilate synthase component I: MU0053_002614. Alternatively: Chorismate + L-Glutamine <=> Anthranilate + Pyruvate + L-Glutamate (R00986, EC 4.1.3.27). Catalysed by anthranilate synthase component I: MU0053_002614.
2) Anthranilate <=> N-(5-Phospho-D-ribosyl)anthranilate. N-(5-Phospho-D-ribosyl)anthranilate + Diphosphate <=> Anthranilate + 5-Phospho-alpha-D-ribose 1-diphosphate (R01073, EC 2.4.2.18). Catalysed by anthranilate phosphoribosyltransferase: trpD (MU0053_002064).
3) N-(5-Phospho-D-ribosyl)anthranilate <=> 1-(2-Carboxyphenylamino)-1-deoxy-D-ribulose 5-phosphate (R03509, EC 5.3.1.24). Catalysed by phosphoribosyl isomerase A: priA.
4) 1-(2-Carboxyphenylamino)-1-deoxy-D-ribulose 5-phosphate <=> Indoleglycerol phosphate. 1-(2-Carboxyphenylamino)-1-deoxy-D-ribulose 5-phosphate <=> Indoleglycerol phosphate + CO2 + H2O (R03508, EC 4.1.1.48). Catalysed by indole-3-glycerol phosphate synthase: trpC (MU0053_002612).
5) Indoleglycerol phosphate <=> L-Tryptophan. L-Serine + Indoleglycerol phosphate <=> L-Tryptophan + D-Glyceraldehyde 3-phosphate + H2O (R02722, EC 4.2.1.20). Catalysed by tryptophan synthase alpha chain: trpA (MU0053_002610); tryptophan synthase beta chain: trpB (MU0053_002611).

Trehalose biosynthesis, D-glucose-1P => trehalose (module M00565, partly present):
1) D-Glucose 1-phosphate <=> ADP-glucose. ATP + D-Glucose 1-phosphate <=> Diphosphate + ADP-glucose (R00948, EC 2.7.7.27). Catalysed by glucose-1-phosphate adenylyltransferase: glgC (MU0053_001144).
2) ADP-glucose <=> Amylose. Reaction R02421.
3) Amylose <=> Starch (R02110, EC 2.4.1.18). Catalysed by 1,4-alpha-glucan branching enzyme: glgB (MU0053_001387); 1,4-alpha-glucan branching enzyme: MU0053_003301.
4) Starch <=> Maltodextrin. Starch + n H2O <=> (n+1) Maltodextrin (R11261, EC 3.2.1.68). Catalysed by isoamylase: glgX (MU0053_002639), glgX (MU0053_004533).
5) Maltodextrin <=> 1-alpha-D-[(1->4)-alpha-D-Glucosyl](n-1)-alpha-D-glucopyranoside (R01824, EC 5.4.99.15). Catalysed by (1->4)-alpha-D-glucan 1-alpha-D-glucosylmutase: treY (MU0053_002640).
